Cardiolipin Biosynthesis CL(18:0/22:5(7Z,10Z,13Z,16Z,19Z)/22:5(4Z,7Z,10Z,13Z,16Z)/20:5(5Z,8Z,11Z,14Z,17Z)) (PW296675)

Organism: Mus musculus
Category: Metabolic
Propagated by homology from PW215301

Summary:
Cardiolipin (CL) is an important component of the inner mitochondrial membrane where it constitutes about 20% of the total lipid composition. It is essential for the optimal function of numerous enzymes that are involved in mitochondrial energy metabolism (Wikipedia). Cardiolipin biosynthesis occurs mainly in the mitochondria, but there also exists an alternative synthesis route for CDP-diacylglycerol that takes place in the endoplasmic reticulum. This second route may supplement this pathway. All membrane-localized enzymes are coloured dark green in the image. First, dihydroxyacetone phosphate (or glycerone phosphate) from glycolysis is used by the cytosolic enzyme glycerol-3-phosphate dehydrogenase [NAD(+)] to synthesize sn-glycerol 3-phosphate. Second, the mitochondrial outer membrane enzyme glycerol-3-phosphate acyltransferase esterifies an acyl-group to the sn-1 position of sn-glycerol 3-phosphate to form 1-acyl-sn-glycerol 3-phosphate (lysophosphatidic acid or LPA). Third, the enzyme 1-acyl-sn-glycerol-3-phosphate acyltransferase converts LPA into phosphatidic acid (PA or 1,2-diacyl-sn-glycerol 3-phosphate) by esterifying an acyl-group to the sn-2 position of the glycerol backbone. PA is then transferred to the inner mitochondrial membrane to continue cardiolipin synthesis. Fourth, magnesium-dependent phosphatidate cytidylyltransferase catalyzes the conversion of PA into CDP-diacylglycerol. Fifth, CDP-diacylglycerol--glycerol-3-phosphate 3-phosphatidyltransferase synthesizes phosphatidylglycerophosphate (PGP). Sixth, phosphatidylglycerophosphatase and protein-tyrosine phosphatase dephosphorylates PGP to form phosphatidylglycerol (PG). Last, cardiolipin synthase catalyzes the synthesis of cardiolipin by transferring a phosphatidyl group from a second CDP-diacylglycerol to PG. It requires a divalent metal cation cofactor.

Reactions among these elements:
1. Dihydroxyacetone phosphate + NADH => Glycerol 3-phosphate + NAD; enzyme: Glycerol-3-phosphate dehydrogenase [NAD(+)], cytoplasmic (Gpd1)
2. LysoPA(18:0/0:0) + Clupanodonoyl-CoA => PA(18:0/22:5(7Z,10Z,13Z,16Z,19Z)) + Coenzyme A; enzyme: 1-Acyl-sn-glycerol-3-phosphate acyltransferase epsilon (Agpat5)
3. Cytidine triphosphate + PA(18:0/22:5(7Z,10Z,13Z,16Z,19Z)) => Pyrophosphate + CDP-DG(18:0/22:5(7Z,10Z,13Z,16Z,19Z)); enzyme: Phosphatidate cytidylyltransferase 2 (Cds2)
4. CDP-DG(18:0/22:5(7Z,10Z,13Z,16Z,19Z)) + Glycerol 3-phosphate => PGP(18:0/22:5(7Z,10Z,13Z,16Z,19Z)) + Cytidine monophosphate; enzyme: CDP-diacylglycerol--glycerol-3-phosphate 3-phosphatidyltransferase, mitochondrial (Pgs1)

Proteins:
Glycerol-3-phosphate dehydrogenase [NAD(+)], cytoplasmic (Gpd1, P13707); Glycerol-3-phosphate dehydrogenase [NAD(+)], cytoplasmic (Gpd1, Q5DTS5); 1-Acyl-sn-glycerol-3-phosphate acyltransferase epsilon (Agpat5, Q9D1E8); 1-acyl-sn-glycerol-3-phosphate acyltransferase epsilon (Agpat5, Q8CGN6); Phosphatidate cytidylyltransferase 2 (Cds2, Q99L43); Phosphatidate cytidylyltransferase 2 (Cds2, Q6NSU1); CDP-diacylglycerol--glycerol-3-phosphate 3-phosphatidyltransferase, mitochondrial (Pgs1, Q8BHF7); CDP-diacylglycerol--glycerol-3-phosphate 3-phosphatidyltransferase, mitochondrial (Pgs1, Q8R4R7); Phosphatidylglycerophosphatase and protein-tyrosine phosphatase 1 (Ptpmt1, Q66GT5); Phosphatidylglycerophosphatase and protein-tyrosine phosphatase 1 (Ptpmt1, Q9D622); Glycerol-3-phosphate acyltransferase; Cardiolipin synthase

Genes in the diagram:
Gpam, Crls1

Metabolites:
CDP-DG(18:0/22:5(7Z,10Z,13Z,16Z,19Z)); Clupanodonoyl-CoA; Coenzyme A; Cytidine monophosphate; Cytidine triphosphate; Dihydroxyacetone phosphate; Glycerol 3-phosphate; Heptadecanoyl-CoA; Hydrogen Ion; LysoPA(18:0/0:0); NAD; NADH; PA(18:0/22:5(7Z,10Z,13Z,16Z,19Z)); PG(16:0/16:0); PGP(18:0/22:5(7Z,10Z,13Z,16Z,19Z)); Phosphate; Pyrophosphate; Water